A KEGG organism pathway
Organism: Clostridioides difficile R20291 (Prokaryotes > Bacteria > Clostridia > Clostridioides)
Projected from a reference pathway through KEGG orthologs, so not all of it need apply to this organism.

Reaction sequence 1 (genes listed for only part of it)
Step 1: Malonyl-[acyl-carrier protein] => Malonyl-[acp] methyl ester. Reaction R09543. No gene is listed for this step.
Step 2: Malonyl-[acp] methyl ester => 3-Ketoglutaryl-[acp] methyl ester. Malonyl-[acp] methyl ester + Malonyl-[acyl-carrier protein] <=> 3-Ketoglutaryl-[acp] methyl ester + CO2 + Acyl-carrier protein (R10115, EC 2.3.1.179). Catalysed by 3-oxoacyl-[acyl-carrier-protein] synthase II: fabF (CDR20291_1022).
Step 3: 3-Ketoglutaryl-[acp] methyl ester => 3-Hydroxyglutaryl-[acp] methyl ester. 3-Ketoglutaryl-[acp] methyl ester + NADPH + H+ <=> 3-Hydroxyglutaryl-[acp] methyl ester + NADP+ (R10116, EC 1.1.1.100). Catalysed by 3-oxoacyl-[acyl-carrier protein] reductase: fabG (CDR20291_1020), CDR20291_2463.
Step 4: 3-Hydroxyglutaryl-[acp] methyl ester => Enoylglutaryl-[acp] methyl ester. 3-Hydroxyglutaryl-[acp] methyl ester <=> Enoylglutaryl-[acp] methyl ester + H2O (R10117, EC 4.2.1.59). Catalysed by 3-hydroxyacyl-[acyl-carrier-protein] dehydratase: fabZ (CDR20291_0127).
Step 5: Enoylglutaryl-[acp] methyl ester => Glutaryl-[acp] methyl ester. Reaction R10118. No gene is listed for this step.
Step 6: Glutaryl-[acp] methyl ester => 3-Ketopimeloyl-[acp] methyl ester. Glutaryl-[acp] methyl ester + Malonyl-[acyl-carrier protein] <=> 3-Ketopimeloyl-[acp] methyl ester + CO2 + Acyl-carrier protein (R10119, EC 2.3.1.179). Catalysed by 3-oxoacyl-[acyl-carrier-protein] synthase II: fabF.
Step 7: 3-Ketopimeloyl-[acp] methyl ester => 3-Hydroxypimeloyl-[acp] methyl ester. 3-Ketopimeloyl-[acp] methyl ester + NADPH + H+ <=> 3-Hydroxypimeloyl-[acp] methyl ester + NADP+ (R10120, EC 1.1.1.100). Catalysed by 3-oxoacyl-[acyl-carrier protein] reductase: fabG, CDR20291_2463.
Step 8: 3-Hydroxypimeloyl-[acp] methyl ester => Enoylpimeloyl-[acp] methyl ester. 3-Hydroxypimeloyl-[acp] methyl ester <=> Enoylpimeloyl-[acp] methyl ester + H2O (R10121, EC 4.2.1.59). Catalysed by 3-hydroxyacyl-[acyl-carrier-protein] dehydratase: fabZ.
Step 9: Enoylpimeloyl-[acp] methyl ester => Pimeloyl-[acyl-carrier protein] methyl ester. Reaction R10122. No gene is listed for this step.
Step 10: Pimeloyl-[acyl-carrier protein] methyl ester => Pimeloyl-[acyl-carrier protein]. Reaction R09725. No gene is listed for this step.

Further reactions
- Dethiobiotin => Biotin. Dethiobiotin + Sulfur donor + 2 S-Adenosyl-L-methionine + 2 e- + 2 H+ <=> Biotin + 2 L-Methionine + 2 5'-Deoxyadenosine (R01078, EC 2.8.1.6). Catalysed by biotin synthase: CDR20291_0300, CDR20291_2061.
- Biotin => Biotinyl-5'-AMP. ATP + Biotin <=> Diphosphate + Biotinyl-5'-AMP (R01074, EC 6.3.4.15). Catalysed by BirA family transcriptional regulator, biotin operon repressor / biotin---[acetyl-CoA-carboxylase] ligase: birA (CDR20291_3395).
- Biotinyl-5'-AMP => Holo-[carboxylase]. Biotinyl-5'-AMP + Apo-[carboxylase] <=> AMP + Holo-[carboxylase] (R05145, EC 6.3.4.15). Catalysed by BirA family transcriptional regulator, biotin operon repressor / biotin---[acetyl-CoA-carboxylase] ligase: birA.

Name of this pathway: Biotin metabolism - Clostridioides difficile R20291
KEGG pathway cdl00780
Class: Metabolism > Metabolism of cofactors and vitamins
